Histidine metabolism in Salmonella enterica subsp enterica serovar Typhi str P stx 12
Subsystem of AGORA2 Salmonella enterica subsp enterica serovar Typhi str P stx 12, a genome-scale metabolic model of Salmonella enterica subsp enterica serovar Typhi str P stx 12, version 2.01. It holds 20 reactions and 26 genes.

1. ATP phosphoribosyltransferase, EC 2.4.2.17
   ATP + 5-Phospho-alpha-D-ribose 1-diphosphate -> Diphosphate + 1-(5-Phosphoribosyl)-ATP  (cytosol)
   Genes: 1132507.4.864_1.peg

2. phosphoribosyl-ATP pyrophosphatase, EC 3.6.1.31
   H2O + 1-(5-Phosphoribosyl)-ATP -> H+ + Diphosphate + 1-(5-Phosphoribosyl)-AMP  (cytosol)
   Genes: 1132507.4.857_5_4.peg

3. phosphoribosyl-AMP cyclohydrolase, EC 3.5.4.19
   H2O + 1-(5-Phosphoribosyl)-AMP -> 1-(5-Phosphoribosyl)-5-[(5-phosphoribosylamino)methylideneamino]imidazole-4-carboxamide  (cytosol)
   Genes: 1132507.4.857_5_4.peg

4. 1-(5-phosphoribosyl)-5-[(5-phosphoribosylamino)methylideneamino)imidazole-4-carboxamide isomerase, EC 5.3.1.16
   1-(5-Phosphoribosyl)-5-[(5-phosphoribosylamino)methylideneamino]imidazole-4-carboxamide <-> 5-[(5-phospho-1-deoxyribulos-1-ylamino)methylideneamino]-1-(5-phosphoribosyl)imidazole-4-carboxamide  (cytosol)
   Genes: 1132507.4.859_6.peg

5. Imidazole-glycerol-3-phosphate synthase, EC 2.4.2.-
   L-glutamine + 5-[(5-phospho-1-deoxyribulos-1-ylamino)methylideneamino]-1-(5-phosphoribosyl)imidazole-4-carboxamide -> 5-Amino-1-(5-Phospho-D-ribosyl)imidazole-4-carboxamide + D-erythro-1-(Imidazol-4-yl)glycerol 3-phosphate + L-glutamate + H+  (cytosol)
   Genes: 1132507.4.860_7.peg

6. imidazoleglycerol-phosphate dehydratase, EC 4.2.1.19
   D-erythro-1-(Imidazol-4-yl)glycerol 3-phosphate -> H2O + 3-(Imidazol-4-yl)-2-oxopropyl phosphate  (cytosol)
   Genes: 1132507.4.861_11_8.peg

7. Histidinol-phosphate aminotransferase (EC 2.6.1.9)
   2-Oxoglutarate + L-Histidinol phosphate <-> L-glutamate + 3-(Imidazol-4-yl)-2-oxopropyl phosphate  (cytosol)
   Genes: 1132507.4.862_9.peg

8. histidinol-phosphatase, EC 3.1.3.15
   H2O + L-Histidinol phosphate -> L-Histidinol + phosphate  (cytosol)
   Genes: 1132507.4.861_11_8.peg

9. histidinol dehydrogenase, EC 1.1.1.23
   H2O + L-Histidinol + 2 NAD+ -> 3 H+ + L-histidine + 2 NADH  (cytosol)
   Genes: 1132507.4.863_15.peg

10. Histidase, EC 4.3.1.3
   L-histidine -> Ammonium + Urocanate  (cytosol)
   Genes: WP_001095232.1 or STBHUCCB_RS10690

11. Urocanase, EC 4.2.1.49
   H2O + Urocanate -> 4-Imidazolone-5-propanoate  (cytosol)
   Genes: WP_001115205.1 or STBHUCCB_RS10695

12. Imidazolonepropionase, EC 3.5.2.7
   4-Imidazolone-5-propanoate + H2O -> N-Formimidoyl-L-glutamate + H+  (cytosol)
   Genes: STBHUCCB_RS10710 or WP_001249497.1

13. formimidoylglutamase, EC 3.5.3.8
   N-Formimidoyl-L-glutamate + H2O + H+ -> Formamide + L-glutamate  (cytosol)
   Genes: STBHUCCB_RS10705 or STBHUCCB_RS17540

14. Glutamate Formimidoyltransferase, EC 2.1.2.5, 4.3.1.4
   N-Formimidoyl-L-glutamate + H+ + 5,6,7,8-Tetrahydrofolate -> 5-Formiminotetrahydrofolate + L-glutamate  (cytosol)

15. Histidine Decarboxylase, EC 4.1.1.22, 4.1.1.28
   H+ + L-histidine -> CO2 + Histamine  (cytosol)
   Genes: WP_001005544.1 or STBHUCCB_RS17810

16. L-histidinol:NAD+ oxidoreductase
   L-Histidinol + NAD+ <-> H+ + L-Histidinal + NADH  (cytosol)
   Genes: (STBHUCCB_RS04045 or WP_000009629.1) or (STBHUCCB_RS04045 or WP_000009629.1)

17. L-histidinal:NAD+ oxidoreductase
   H2O + L-Histidinal + NAD+ -> 2 H+ + L-histidine + NADH  (cytosol)
   Genes: (WP_000009629.1 or STBHUCCB_RS04045) or (WP_000009629.1 or STBHUCCB_RS04045)

18. Imidazole Acetaldeyde Dehydrogenase, EC 1.2.1.3
   H2O + imidazole-4-acetaldehyde + NAD+ -> 2 H+ + imidazol-4-ylacetate + NADH  (cytosol)
   Genes: STBHUCCB_RS15455 or WP_001097666.1 or WP_000183998.1 or WP_000153505.1 or WP_001075647.1

19. iad[c] amidohydrolase, EC 3.5.1.4
   H2O + Indole-3-acetamide -> indole-3-acetate + Ammonium  (cytosol)
   Genes: STBHUCCB_RS12930

20. N-Formyl-L-aspartate amidohydrolase
   H2O + N-Formyl-L-aspartate <-> L-aspartate + Formate  (cytosol)
   Genes: STBHUCCB_RS06010